Folate biosynthesis in an organism or community that the file does not name
Subsystem of acIB-AMD-7 (celawson87/reverseEcology), a genome-scale metabolic model of an organism or community that the file does not name. It holds 10 reactions and 11 genes.
The model file names no subsystems; reactions are grouped by the subsystem or pathway that their identifiers have in BiGG, VMH, KEGG or MetaCyc, so a group may be only a fragment of its pathway.

- H2O + GTP → Formamidopyrimidine nucleoside triphosphate in the cytosol. GTP 7,8-8,9-dihydrolase (EC 3.5.4.16), encoded by acIB-AMD-7_CDS_1501 or acIB-AMD-7_CDS_1346.
- H2O + Formamidopyrimidine nucleoside triphosphate ⇌ Formate + H+ + 2,5-Diaminopyrimidine nucleoside triphosphate in the cytosol. Formamidopyrimidine nucleoside triphosphate 7,8-8,9-dihydrolase (EC 3.5.4.16), encoded by acIB-AMD-7_CDS_1501 or acIB-AMD-7_CDS_1346.
- 2,5-Diaminopyrimidine nucleoside triphosphate ⇌ 2,5-Diamino-6-(5'-triphosphoryl-3',4'-trihydroxy-2'-oxopentyl)- amino-4-oxopyrimidine in the cytosol. GTP 7,8-8,9-dihydrolase (EC 3.5.4.16), encoded by acIB-AMD-7_CDS_1501 or acIB-AMD-7_CDS_1346.
- 2,5-Diamino-6-(5'-triphosphoryl-3',4'-trihydroxy-2'-oxopentyl)- amino-4-oxopyrimidine → H2O + 7,8-Dihydroneopterin 3'-triphosphate in the cytosol. 2-Amino-4-hydroxy-6-(erythro-1,2,3-trihydroxypropyl) (EC 3.5.4.16), encoded by acIB-AMD-7_CDS_1501 or acIB-AMD-7_CDS_1346.
- Dihydroneopterin ⇌ Glycolaldehyde + 6-hydroxymethyl dihydropterin in the cytosol. 2-Amino-4-hydroxy-6-(D-erythro-1,2,3-trihydroxypropyl)-7,8- (EC 4.1.2.25), encoded by acIB-AMD-7_CDS_1499 or acIB-AMD-7_CDS_1348.
- ABEE + 6-hydroxymethyl dihydropterin ⇌ H2O + Dihydropteroate in the cytosol. 2-Amino-4-hydroxy-6-hydroxymethyl-7,8-dihydropteridine:4- (EC 2.5.1.15), encoded by acIB-AMD-7_CDS_1347 or acIB-AMD-7_CDS_1500.
- ATP + 6-hydroxymethyl dihydropterin ⇌ AMP + 2-Amino-4-hydroxy-6-hydroxymethyl-7-8-dihydropteridinediphosphate in the cytosol. ATP:2-amino-4-hydroxy-6-hydroxymethyl-7,8-dihydropteridine (EC 2.7.6.3), encoded by acIB-AMD-7_CDS_1349 or acIB-AMD-7_CDS_1498.
- ABEE + 2-Amino-4-hydroxy-6-hydroxymethyl-7-8-dihydropteridinediphosphate → PPi + Dihydropteroate in the cytosol. 2-Amino-4-hydroxy-6-hydroxymethyl-7,8-dihydropteridine- (EC 2.5.1.15), encoded by acIB-AMD-7_CDS_1347 or acIB-AMD-7_CDS_1500.
- L-Glutamine + Chorismate ⇌ L-Glutamate + ADC in the cytosol. chorismate:L-glutamine aminotransferase (EC 2.6.1.85), encoded by acIB-AMD-7_CDS_1421 or acIB-AMD-7_CDS_1037 or acIB-AMD-7_CDS_1037.
- ADC → Pyruvate + H+ + ABEE in the cytosol. 4-amino-4-deoxychorismate pyruvate-lyase (EC 4.1.3.38), encoded by acIB-AMD-7_CDS_1422.